P3_G6 (Mvgnu/glyclact): Carbohydrate Metabolism
Organism: an organism or community that the file does not name
6 reactions and 4 genes.
The model file names no subsystems; reactions are grouped by the subsystem or pathway that their identifiers have in BiGG, VMH, KEGG or MetaCyc, so a group may be only a fragment of its pathway.

1. Alpha-D-Glucose 1-epimerase (GLCE)
   D-Glucose <=> Beta-D-Glucose  (cytosol)

2. ATP D-glucose 6-phosphotransferase (GLCBPP)
   ATP + Beta-D-Glucose => ADP + Beta D glucose 6 phosphate + H+  (cytosol)
   Genes: ACHFPADA_00253

3. Aldose 1-epimerase (GalMr), EC 5.1.3.3
   Alpha D-glucose <=> D-Glucose  (cytosol)
   Genes: ACHFPADA_03552
   MetaNetX MNXR137960

4. Hexokinase (D-glucose:ATP) (HEX1_1)
   ATP + D-Glucose => ADP + D-Glucose 6-phosphate + H+  (cytosol)
   Genes: ACHFPADA_00253

5. Hexokinase (D-fructose:ATP) (HEX7_1)
   ATP + D-Fructose => ADP + D-Fructose 6-phosphate + H+  (cytosol)
   Genes: ACHFPADA_00975

6. Tagatose-6-phosphate kinase (T6PK)
   ATP + D-Tagatose 6-phosphate => ADP + D-Tagatose 1,6-biphosphate + H+  (cytosol)
   Genes: ACHFPADA_02526

Genes: ACHFPADA_00253, ACHFPADA_03552, ACHFPADA_00975, ACHFPADA_02526